Pathway: Pyruvate metabolism - Francisella tularensis subsp. tularensis NE061598
KEGG pathway ftr00620
Organism: Francisella tularensis subsp. tularensis NE061598 (Prokaryotes > Bacteria > other Gammaproteobacteria > Francisella)
Projected from a reference pathway through KEGG orthologs, so not all of it need apply to this organism.
Class: Metabolism > Carbohydrate metabolism

Pyruvate oxidation, pyruvate => acetyl-CoA (module M00307, complete in this genome):
(1) Pyruvate + Thiamin diphosphate => 2-(alpha-Hydroxyethyl)thiamine diphosphate. Pyruvate + Thiamin diphosphate <=> 2-(alpha-Hydroxyethyl)thiamine diphosphate + CO2 (R00014, EC 1.2.4.1). Catalysed by pyruvate dehydrogenase E1 component: aceE (NE061598_08300).
(2) 2-(alpha-Hydroxyethyl)thiamine diphosphate + Enzyme N6-(lipoyl)lysine <=> [Dihydrolipoyllysine-residue acetyltransferase] S-acetyldihydrolipoyllysine + Thiamin diphosphate (R03270, EC 1.2.4.1). Catalysed by pyruvate dehydrogenase E1 component: aceE.
(3) [Dihydrolipoyllysine-residue acetyltransferase] S-acetyldihydrolipoyllysine <=> Acetyl-CoA + Enzyme N6-(dihydrolipoyl)lysine. Acetyl-CoA + Enzyme N6-(dihydrolipoyl)lysine <=> CoA + [Dihydrolipoyllysine-residue acetyltransferase] S-acetyldihydrolipoyllysine (R02569, EC 2.3.1.12). Catalysed by pyruvate dehydrogenase E2 component (dihydrolipoyllysine-residue acetyltransferase): aceF (NE061598_08295).
  Alternative to steps 1-3: Pyruvate => Acetyl-CoA. Pyruvate + CoA + NAD+ <=> Acetyl-CoA + CO2 + NADH + H+ (R00209, EC 1.2.1.104). Catalysed by pyruvate dehydrogenase E1 component: aceE; dihydrolipoyl dehydrogenase: NE061598_08290; pyruvate dehydrogenase E2 component (dihydrolipoyllysine-residue acetyltransferase): aceF.
(4) Enzyme N6-(dihydrolipoyl)lysine <=> Enzyme N6-(lipoyl)lysine. Enzyme N6-(dihydrolipoyl)lysine + NAD+ <=> Enzyme N6-(lipoyl)lysine + NADH + H+ (R07618, EC 1.8.1.4). Catalysed by dihydrolipoyl dehydrogenase: NE061598_08290.

Phosphate acetyltransferase-acetate kinase pathway, acetyl-CoA => acetate (module M00579, complete in this genome):
(1) Acetyl-CoA <=> Acetyl phosphate. Acetyl-CoA + Orthophosphate <=> CoA + Acetyl phosphate (R00230, EC 2.3.1.8). Catalysed by phosphate acetyltransferase: NE061598_10205.
(2) Acetyl phosphate <=> Acetate. ATP + Acetate <=> ADP + Acetyl phosphate (R00315, EC 2.7.2.1). Catalysed by acetate kinase: NE061598_10200.

Further reactions:
  Pyruvate <=> Phosphoenolpyruvate. ATP + Pyruvate + Orthophosphate <=> AMP + Phosphoenolpyruvate + Diphosphate (R00206, EC 2.7.9.1). Catalysed by pyruvate, orthophosphate dikinase: NE061598_01425.
  Oxaloacetate <=> (S)-Malate. (S)-Malate + NAD+ <=> Oxaloacetate + NADH + H+ (R00342, EC 1.1.1.37). Catalysed by malate dehydrogenase: NE061598_03030.
  Phosphoenolpyruvate => Pyruvate. ATP + Pyruvate <=> ADP + Phosphoenolpyruvate (R00200, EC 2.7.1.40). Catalysed by pyruvate kinase: NE061598_07580.
  (S)-Malate <=> Pyruvate. (S)-Malate + NAD+ <=> Pyruvate + CO2 + NADH + H+ (R00214, EC 1.1.1.38). Catalysed by malate dehydrogenase (oxaloacetate-decarboxylating): NE061598_05250.
  Acetyl-CoA => Malonyl-CoA. ATP + Acetyl-CoA + HCO3- <=> ADP + Orthophosphate + Malonyl-CoA (R00742, EC 6.4.1.2). Catalysed by acetyl-CoA carboxylase, biotin carboxylase subunit: NE061598_02640; acetyl-CoA carboxylase carboxyl transferase subunit alpha: NE061598_08380; acetyl-CoA carboxylase carboxyl transferase subunit beta: NE061598_02005; acetyl-CoA carboxylase biotin carboxyl carrier protein: NE061598_02635.
  Acetyl-CoA => alpha-Isopropylmalate. alpha-Isopropylmalate + CoA <=> Acetyl-CoA + 3-Methyl-2-oxobutanoic acid + H2O (R01213, EC 2.3.3.13). Catalysed by 2-isopropylmalate synthase: NE061598_01435.
  Oxaloacetate <=> Phosphoenolpyruvate. ATP + Oxaloacetate <=> ADP + Phosphoenolpyruvate + CO2 (R00341, EC 4.1.1.49). Catalysed by phosphoenolpyruvate carboxykinase (ATP): NE061598_02515.
  Phosphoenolpyruvate => Pyruvate. Nucleoside triphosphate + Pyruvate <=> NDP + Phosphoenolpyruvate (R02320, EC 2.7.1.40). Catalysed by pyruvate kinase: NE061598_07580.
  (S)-Malate <=> Fumarate. (S)-Malate <=> Fumarate + H2O (R01082, EC 4.2.1.2). Catalysed by fumarate hydratase, class I: NE061598_08985; fumarate hydratase, class II: fumC (NE061598_01720).
  (R)-S-Lactoylglutathione => (R)-Lactate. (R)-S-Lactoylglutathione + H2O <=> Glutathione + (R)-Lactate (R01736, EC 3.1.2.6). Catalysed by hydroxyacylglutathione hydrolase: NE061598_07800.
  (R)-S-Lactoylglutathione <=> Methylglyoxal. (R)-S-Lactoylglutathione <=> Glutathione + Methylglyoxal (R02530, EC 4.4.1.5). Catalysed by lactoylglutathione lyase: NE061598_07025.

Other genes on the map:
  NE061598_04355: acyl-coenzyme
  NE061598_01705: L-lactate dehydrogenase [K29125; EC 1.1.5.15]

Modules complete in this genome:
  Phosphate acetyltransferase-acetate kinase pathway, acetyl-CoA => acetate (M00579)
  Pyruvate oxidation, pyruvate => acetyl-CoA (M00307)
